# Fatty acid metabolism - Streptomyces griseus
KEGG pathway sgr01212
Organism: Streptomyces griseus (Prokaryotes > Bacteria > Actinomycetota > Streptomyces)
Derived from the reference map by orthology, which does not show that the pathway is active here.
Class: Pathway map

## beta-Oxidation (module M00087, complete in this genome)
1) Palmitoyl-CoA => trans-Hexadec-2-enoyl-CoA. Palmitoyl-CoA + FAD <=> trans-Hexadec-2-enoyl-CoA + FADH2 (R01279, EC 1.3.3.6, 1.3.8.7, 1.3.8.8). Catalysed by acyl-CoA oxidase: SGR_142, SGR_6404, SGR_6637; acyl-CoA dehydrogenase: SGR_1563, SGR_5810, SGR_6453; long-chain-acyl-CoA dehydrogenase: SGR_4769, SGR_995.
2) trans-Hexadec-2-enoyl-CoA <=> (S)-3-Hydroxyhexadecanoyl-CoA. (S)-3-Hydroxyhexadecanoyl-CoA <=> trans-Hexadec-2-enoyl-CoA + H2O (R04738, EC 4.2.1.17). Catalysed by enoyl-CoA hydratase: SGR_1217, SGR_1219, SGR_2087, SGR_3090, SGR_329, SGR_5500, SGR_6832; 3-hydroxyacyl-CoA dehydrogenase / enoyl-CoA hydratase / 3-hydroxybutyryl-CoA epimerase: SGR_993.
3) (S)-3-Hydroxyhexadecanoyl-CoA <=> 3-Oxopalmitoyl-CoA. (S)-3-Hydroxyhexadecanoyl-CoA + NAD+ <=> 3-Oxopalmitoyl-CoA + NADH + H+ (R04737, EC 1.1.1.35). Catalysed by 3-hydroxyacyl-CoA dehydrogenase / enoyl-CoA hydratase / 3-hydroxybutyryl-CoA epimerase: SGR_993.
4) 3-Oxopalmitoyl-CoA <=> Tetradecanoyl-CoA + Acetyl-CoA. Tetradecanoyl-CoA + Acetyl-CoA <=> CoA + 3-Oxopalmitoyl-CoA (R03991, EC 2.3.1.16). Catalysed by acetyl-CoA acyltransferase: SGR_5170, SGR_5494, SGR_1477, SGR_5204.
5) Tetradecanoyl-CoA => trans-Tetradec-2-enoyl-CoA. Tetradecanoyl-CoA + FAD <=> trans-Tetradec-2-enoyl-CoA + FADH2 (R03990, EC 1.3.3.6, 1.3.8.7, 1.3.8.8). Catalysed by acyl-CoA oxidase: SGR_142, SGR_6404, SGR_6637; acyl-CoA dehydrogenase: SGR_1563, SGR_5810, SGR_6453; long-chain-acyl-CoA dehydrogenase: SGR_4769, SGR_995.
6) trans-Tetradec-2-enoyl-CoA <=> (S)-3-Hydroxytetradecanoyl-CoA. (S)-3-Hydroxytetradecanoyl-CoA <=> trans-Tetradec-2-enoyl-CoA + H2O (R04740, EC 4.2.1.17). Catalysed by enoyl-CoA hydratase: SGR_1217, SGR_1219, SGR_2087, SGR_3090, SGR_329, SGR_5500, SGR_6832; 3-hydroxyacyl-CoA dehydrogenase / enoyl-CoA hydratase / 3-hydroxybutyryl-CoA epimerase: SGR_993.
7) (S)-3-Hydroxytetradecanoyl-CoA <=> 3-Oxotetradecanoyl-CoA. (S)-3-Hydroxytetradecanoyl-CoA + NAD+ <=> 3-Oxotetradecanoyl-CoA + NADH (R04739, EC 1.1.1.35). Catalysed by 3-hydroxyacyl-CoA dehydrogenase / enoyl-CoA hydratase / 3-hydroxybutyryl-CoA epimerase: SGR_993.
8) 3-Oxotetradecanoyl-CoA <=> Lauroyl-CoA + Acetyl-CoA. Lauroyl-CoA + Acetyl-CoA <=> CoA + 3-Oxotetradecanoyl-CoA (R03858, EC 2.3.1.16). Catalysed by acetyl-CoA acyltransferase: SGR_5170, SGR_5494, SGR_1477, SGR_5204.
9) Lauroyl-CoA => 2-trans-Dodecenoyl-CoA. Lauroyl-CoA + FAD <=> 2-trans-Dodecenoyl-CoA + FADH2 (R03857, EC 1.3.3.6, 1.3.8.7, 1.3.8.8). Catalysed by acyl-CoA oxidase: SGR_142, SGR_6404, SGR_6637; acyl-CoA dehydrogenase: SGR_1563, SGR_5810, SGR_6453; long-chain-acyl-CoA dehydrogenase: SGR_4769, SGR_995.
10) 2-trans-Dodecenoyl-CoA <=> (S)-3-Hydroxydodecanoyl-CoA. (S)-3-Hydroxydodecanoyl-CoA <=> 2-trans-Dodecenoyl-CoA + H2O (R04170, EC 4.2.1.17). Catalysed by enoyl-CoA hydratase: SGR_1217, SGR_1219, SGR_2087, SGR_3090, SGR_329, SGR_5500, SGR_6832; 3-hydroxyacyl-CoA dehydrogenase / enoyl-CoA hydratase / 3-hydroxybutyryl-CoA epimerase: SGR_993.
11) (S)-3-Hydroxydodecanoyl-CoA <=> 3-Oxododecanoyl-CoA. (S)-3-Hydroxydodecanoyl-CoA + NAD+ <=> 3-Oxododecanoyl-CoA + NADH + H+ (R04741, EC 1.1.1.35). Catalysed by 3-hydroxyacyl-CoA dehydrogenase / enoyl-CoA hydratase / 3-hydroxybutyryl-CoA epimerase: SGR_993.
12) 3-Oxododecanoyl-CoA <=> Decanoyl-CoA + Acetyl-CoA. Decanoyl-CoA + Acetyl-CoA <=> CoA + 3-Oxododecanoyl-CoA (R04742, EC 2.3.1.16). Catalysed by acetyl-CoA acyltransferase: SGR_5170, SGR_5494, SGR_1477, SGR_5204.
13) Decanoyl-CoA => trans-Dec-2-enoyl-CoA. Decanoyl-CoA + FAD <=> trans-Dec-2-enoyl-CoA + FADH2 (R04754, EC 1.3.3.6, 1.3.8.7, 1.3.8.8). Catalysed by acyl-CoA oxidase: SGR_142, SGR_6404, SGR_6637; acyl-CoA dehydrogenase: SGR_1563, SGR_5810, SGR_6453; long-chain-acyl-CoA dehydrogenase: SGR_4769, SGR_995.
14) trans-Dec-2-enoyl-CoA <=> (S)-Hydroxydecanoyl-CoA. (S)-Hydroxydecanoyl-CoA <=> trans-Dec-2-enoyl-CoA + H2O (R04744, EC 4.2.1.17). Catalysed by enoyl-CoA hydratase: SGR_1217, SGR_1219, SGR_2087, SGR_3090, SGR_329, SGR_5500, SGR_6832; 3-hydroxyacyl-CoA dehydrogenase / enoyl-CoA hydratase / 3-hydroxybutyryl-CoA epimerase: SGR_993.
15) (S)-Hydroxydecanoyl-CoA <=> 3-Oxodecanoyl-CoA. Reaction R04743. No gene is listed for this step.
16) 3-Oxodecanoyl-CoA <=> Octanoyl-CoA + Acetyl-CoA. Octanoyl-CoA + Acetyl-CoA <=> CoA + 3-Oxodecanoyl-CoA (R03778, EC 2.3.1.16). Catalysed by acetyl-CoA acyltransferase: SGR_5170, SGR_5494, SGR_1477, SGR_5204.
17) Octanoyl-CoA => trans-Oct-2-enoyl-CoA. Octanoyl-CoA + FAD <=> trans-Oct-2-enoyl-CoA + FADH2 (R03777, EC 1.3.3.6, 1.3.8.7, 1.3.8.8). Catalysed by acyl-CoA oxidase: SGR_142, SGR_6404, SGR_6637; acyl-CoA dehydrogenase: SGR_1563, SGR_5810, SGR_6453; long-chain-acyl-CoA dehydrogenase: SGR_4769, SGR_995.
18) trans-Oct-2-enoyl-CoA <=> (S)-3-Hydroxyoctanoyl-CoA. (S)-3-Hydroxyoctanoyl-CoA <=> trans-Oct-2-enoyl-CoA + H2O (R04746, EC 4.2.1.17). Catalysed by enoyl-CoA hydratase: SGR_1217, SGR_1219, SGR_2087, SGR_3090, SGR_329, SGR_5500, SGR_6832; 3-hydroxyacyl-CoA dehydrogenase / enoyl-CoA hydratase / 3-hydroxybutyryl-CoA epimerase: SGR_993.
19) (S)-3-Hydroxyoctanoyl-CoA <=> 3-Oxooctanoyl-CoA. (S)-3-Hydroxyoctanoyl-CoA + NAD+ <=> 3-Oxooctanoyl-CoA + NADH + H+ (R04745, EC 1.1.1.35). Catalysed by 3-hydroxyacyl-CoA dehydrogenase / enoyl-CoA hydratase / 3-hydroxybutyryl-CoA epimerase: SGR_993.
20) 3-Oxooctanoyl-CoA <=> Hexanoyl-CoA + Acetyl-CoA. Hexanoyl-CoA + Acetyl-CoA <=> CoA + 3-Oxooctanoyl-CoA (R04747, EC 2.3.1.16). Catalysed by acetyl-CoA acyltransferase: SGR_5170, SGR_5494, SGR_1477, SGR_5204.
21) Hexanoyl-CoA => trans-Hex-2-enoyl-CoA. Hexanoyl-CoA + FAD <=> trans-Hex-2-enoyl-CoA + FADH2 (R04751, EC 1.3.3.6, 1.3.8.7, 1.3.8.8). Catalysed by acyl-CoA oxidase: SGR_142, SGR_6404, SGR_6637; acyl-CoA dehydrogenase: SGR_1563, SGR_5810, SGR_6453; long-chain-acyl-CoA dehydrogenase: SGR_4769, SGR_995.
22) trans-Hex-2-enoyl-CoA <=> (S)-Hydroxyhexanoyl-CoA. (S)-Hydroxyhexanoyl-CoA <=> trans-Hex-2-enoyl-CoA + H2O (R04749, EC 4.2.1.17). Catalysed by enoyl-CoA hydratase: SGR_1217, SGR_1219, SGR_2087, SGR_3090, SGR_329, SGR_5500, SGR_6832; 3-hydroxyacyl-CoA dehydrogenase / enoyl-CoA hydratase / 3-hydroxybutyryl-CoA epimerase: SGR_993.
23) (S)-Hydroxyhexanoyl-CoA <=> 3-Oxohexanoyl-CoA. (S)-Hydroxyhexanoyl-CoA + NAD+ <=> 3-Oxohexanoyl-CoA + NADH + H+ (R04748, EC 1.1.1.35). Catalysed by 3-hydroxyacyl-CoA dehydrogenase / enoyl-CoA hydratase / 3-hydroxybutyryl-CoA epimerase: SGR_993.
24) 3-Oxohexanoyl-CoA <=> Butanoyl-CoA + Acetyl-CoA. Acetyl-CoA + Butanoyl-CoA <=> CoA + 3-Oxohexanoyl-CoA (R01177, EC 2.3.1.16, 2.3.1.9). Catalysed by acetyl-CoA C-acetyltransferase: SGR_1380, SGR_2138, SGR_4215, SGR_4450, SGR_5170, SGR_5494, SGR_6835, SGR_994; acetyl-CoA acyltransferase: SGR_5170, SGR_5494, SGR_1477, SGR_5204.
25) Butanoyl-CoA <=> Crotonoyl-CoA. Butanoyl-CoA + FAD <=> FADH2 + Crotonoyl-CoA (R01175, EC 1.3.3.6, 1.3.8.7). Catalysed by acyl-CoA oxidase: SGR_142, SGR_6404, SGR_6637; acyl-CoA dehydrogenase: SGR_1563, SGR_5810, SGR_6453.
26) Crotonoyl-CoA <=> (S)-3-Hydroxybutanoyl-CoA. (S)-3-Hydroxybutanoyl-CoA <=> Crotonoyl-CoA + H2O (R03026, EC 4.2.1.17). Catalysed by enoyl-CoA hydratase: SGR_1217, SGR_1219, SGR_2087, SGR_3090, SGR_329, SGR_5500, SGR_6832; 3-hydroxyacyl-CoA dehydrogenase / enoyl-CoA hydratase / 3-hydroxybutyryl-CoA epimerase: SGR_993.
27) (S)-3-Hydroxybutanoyl-CoA <=> Acetoacetyl-CoA. (S)-3-Hydroxybutanoyl-CoA + NAD+ <=> Acetoacetyl-CoA + NADH + H+ (R01975, EC 1.1.1.35). Catalysed by 3-hydroxyacyl-CoA dehydrogenase / enoyl-CoA hydratase / 3-hydroxybutyryl-CoA epimerase: SGR_993.
28) Acetoacetyl-CoA <=> Acetyl-CoA. 2 Acetyl-CoA <=> CoA + Acetoacetyl-CoA (R00238, EC 2.3.1.16, 2.3.1.9). Catalysed by acetyl-CoA C-acetyltransferase: SGR_1380, SGR_2138, SGR_4215, SGR_4450, SGR_5170, SGR_5494, SGR_6835, SGR_994; acetyl-CoA acyltransferase: SGR_5170, SGR_5494, SGR_1477, SGR_5204.

## Fatty acid biosynthesis, initiation (module M00082, partly present)
1) Acetyl-CoA => Malonyl-CoA. ATP + Acetyl-CoA + HCO3- <=> ADP + Orthophosphate + Malonyl-CoA (R00742, EC 6.4.1.2). Catalysed by acetyl-CoA/propionyl-CoA/long-chain acyl-CoA carboxylase, biotin carboxylase, biotin carboxyl carrier protein: SGR_2621.
2) Malonyl-CoA => Malonyl-[acyl-carrier protein]. Malonyl-CoA + Acyl-carrier protein <=> CoA + Malonyl-[acyl-carrier protein] (R01626, EC 2.3.1.39). Catalysed by [acyl-carrier-protein] S-malonyltransferase: SGR_3283, fabD (SGR_5108).
3) From the substrate of step 1: Acetyl-CoA => Acetyl-[acyl-carrier protein]. Reaction R01624. No gene is listed for this step.
4) Acetyl-[acyl-carrier protein] + Malonyl-[acyl-carrier protein] => Acetoacetyl-[acp]. Acetyl-[acyl-carrier protein] + Malonyl-[acyl-carrier protein] <=> Acetoacetyl-[acp] + CO2 + Acyl-carrier protein (R04355, EC 2.3.1.179). Catalysed by 3-oxoacyl-[acyl-carrier-protein] synthase II: SGR_3252, SGR_3254, fabB (SGR_5105).
Alternative to steps 3-4: Acetyl-CoA + Malonyl-[acyl-carrier protein] => Acetoacetyl-[acp]. Acetyl-CoA + Malonyl-[acyl-carrier protein] <=> Acetoacetyl-[acp] + CoA + CO2 (R10707, EC 2.3.1.180). Catalysed by 3-oxoacyl-[acyl-carrier-protein] synthase III: fabH2 (SGR_1120), fabH (SGR_5107), SGR_5293, fabH3 (SGR_6635), SGR_6779.

## Further reactions
Acetoacetyl-[acp] => (3R)-3-Hydroxybutanoyl-[acyl-carrier protein]. (3R)-3-Hydroxybutanoyl-[acyl-carrier protein] + NADP+ <=> Acetoacetyl-[acp] + NADPH + H+ (R04533, EC 1.1.1.100). Catalysed by 3-oxoacyl-[acyl-carrier protein] reductase: SGR_1285, SGR_1762, SGR_2441, SGR_3149, SGR_3246, SGR_4214, SGR_5083, SGR_5492, SGR_5662, SGR_5681, SGR_6216, SGR_661, SGR_859.
(3R)-3-Hydroxybutanoyl-[acyl-carrier protein] => But-2-enoyl-[acyl-carrier protein]. (3R)-3-Hydroxybutanoyl-[acyl-carrier protein] <=> But-2-enoyl-[acyl-carrier protein] + H2O (R04428, EC 4.2.1.59). Catalysed by 3-hydroxyacyl-[acyl-carrier-protein] dehydratase: SGR_3247, SGR_3248.
Butyryl-[acp] + Malonyl-[acyl-carrier protein] => 3-Oxohexanoyl-[acp]. Butyryl-[acp] + Malonyl-[acyl-carrier protein] <=> 3-Oxohexanoyl-[acp] + CO2 + Acyl-carrier protein (R04952, EC 2.3.1.179). Catalysed by 3-oxoacyl-[acyl-carrier-protein] synthase II: SGR_3252, SGR_3254, fabB.
3-Oxohexanoyl-[acp] => (3R)-3-Hydroxyhexanoyl-[acyl-carrier protein]. (3R)-3-Hydroxyhexanoyl-[acyl-carrier protein] + NADP+ <=> 3-Oxohexanoyl-[acp] + NADPH + H+ (R04953, EC 1.1.1.100). Catalysed by 3-oxoacyl-[acyl-carrier protein] reductase: SGR_1285, SGR_1762, SGR_2441, SGR_3149, SGR_3246, SGR_4214, SGR_5083, SGR_5492, SGR_5662, SGR_5681, SGR_6216, SGR_661, SGR_859.
(3R)-3-Hydroxyhexanoyl-[acyl-carrier protein] => trans-Hex-2-enoyl-[acp]. (3R)-3-Hydroxyhexanoyl-[acyl-carrier protein] <=> trans-Hex-2-enoyl-[acp] + H2O (R04954, EC 4.2.1.59). Catalysed by 3-hydroxyacyl-[acyl-carrier-protein] dehydratase: SGR_3247, SGR_3248.
Hexanoyl-[acp] + Malonyl-[acyl-carrier protein] => 3-Oxooctanoyl-[acp]. Hexanoyl-[acp] + Malonyl-[acyl-carrier protein] <=> 3-Oxooctanoyl-[acp] + CO2 + Acyl-carrier protein (R04957, EC 2.3.1.179). Catalysed by 3-oxoacyl-[acyl-carrier-protein] synthase II: SGR_3252, SGR_3254, fabB.
3-Oxooctanoyl-[acp] => (3R)-3-Hydroxyoctanoyl-[acyl-carrier protein]. (3R)-3-Hydroxyoctanoyl-[acyl-carrier protein] + NADP+ <=> 3-Oxooctanoyl-[acp] + NADPH + H+ (R04536, EC 1.1.1.100). Catalysed by 3-oxoacyl-[acyl-carrier protein] reductase: SGR_1285, SGR_1762, SGR_2441, SGR_3149, SGR_3246, SGR_4214, SGR_5083, SGR_5492, SGR_5662, SGR_5681, SGR_6216, SGR_661, SGR_859.
(3R)-3-Hydroxyoctanoyl-[acyl-carrier protein] => trans-Oct-2-enoyl-[acp]. (3R)-3-Hydroxyoctanoyl-[acyl-carrier protein] <=> trans-Oct-2-enoyl-[acp] + H2O (R04537, EC 4.2.1.59). Catalysed by 3-hydroxyacyl-[acyl-carrier-protein] dehydratase: SGR_3247, SGR_3248.
Octanoyl-[acp] + Malonyl-[acyl-carrier protein] => 3-Oxodecanoyl-[acp]. Octanoyl-[acp] + Malonyl-[acyl-carrier protein] <=> 3-Oxodecanoyl-[acp] + CO2 + Acyl-carrier protein (R04960, EC 2.3.1.179). Catalysed by 3-oxoacyl-[acyl-carrier-protein] synthase II: SGR_3252, SGR_3254, fabB.
3-Oxodecanoyl-[acp] => (3R)-3-Hydroxydecanoyl-[acyl-carrier protein]. (3R)-3-Hydroxydecanoyl-[acyl-carrier protein] + NADP+ <=> 3-Oxodecanoyl-[acp] + NADPH (R04534, EC 1.1.1.100). Catalysed by 3-oxoacyl-[acyl-carrier protein] reductase: SGR_1285, SGR_1762, SGR_2441, SGR_3149, SGR_3246, SGR_4214, SGR_5083, SGR_5492, SGR_5662, SGR_5681, SGR_6216, SGR_661, SGR_859.
(3R)-3-Hydroxydecanoyl-[acyl-carrier protein] => trans-Dec-2-enoyl-[acp]. (3R)-3-Hydroxydecanoyl-[acyl-carrier protein] <=> trans-Dec-2-enoyl-[acp] + H2O (R04535, EC 4.2.1.59). Catalysed by 3-hydroxyacyl-[acyl-carrier-protein] dehydratase: SGR_3247, SGR_3248.
Decanoyl-[acp] + Malonyl-[acyl-carrier protein] => 3-Oxododecanoyl-[acp]. Decanoyl-[acp] + Malonyl-[acyl-carrier protein] <=> 3-Oxododecanoyl-[acp] + CO2 + Acyl-carrier protein (R04963, EC 2.3.1.179). Catalysed by 3-oxoacyl-[acyl-carrier-protein] synthase II: SGR_3252, SGR_3254, fabB.
3-Oxododecanoyl-[acp] => (3R)-3-Hydroxydodecanoyl-[acyl-carrier protein]. (3R)-3-Hydroxydodecanoyl-[acyl-carrier protein] + NADP+ <=> 3-Oxododecanoyl-[acp] + NADPH + H+ (R04964, EC 1.1.1.100). Catalysed by 3-oxoacyl-[acyl-carrier protein] reductase: SGR_1285, SGR_1762, SGR_2441, SGR_3149, SGR_3246, SGR_4214, SGR_5083, SGR_5492, SGR_5662, SGR_5681, SGR_6216, SGR_661, SGR_859.
(3R)-3-Hydroxydodecanoyl-[acyl-carrier protein] => trans-Dodec-2-enoyl-[acp]. (3R)-3-Hydroxydodecanoyl-[acyl-carrier protein] <=> trans-Dodec-2-enoyl-[acp] + H2O (R04965, EC 4.2.1.59). Catalysed by 3-hydroxyacyl-[acyl-carrier-protein] dehydratase: SGR_3247, SGR_3248.
Dodecanoyl-[acyl-carrier protein] + Malonyl-[acyl-carrier protein] => 3-Oxotetradecanoyl-[acp]. Dodecanoyl-[acyl-carrier protein] + Malonyl-[acyl-carrier protein] <=> 3-Oxotetradecanoyl-[acp] + CO2 + Acyl-carrier protein (R04726, EC 2.3.1.179). Catalysed by 3-oxoacyl-[acyl-carrier-protein] synthase II: SGR_3252, SGR_3254, fabB.
3-Oxotetradecanoyl-[acp] => (3R)-3-Hydroxytetradecanoyl-[acyl-carrier protein]. (3R)-3-Hydroxytetradecanoyl-[acyl-carrier protein] + NADP+ <=> 3-Oxotetradecanoyl-[acp] + NADPH + H+ (R04566, EC 1.1.1.100). Catalysed by 3-oxoacyl-[acyl-carrier protein] reductase: SGR_1285, SGR_1762, SGR_2441, SGR_3149, SGR_3246, SGR_4214, SGR_5083, SGR_5492, SGR_5662, SGR_5681, SGR_6216, SGR_661, SGR_859.
(3R)-3-Hydroxytetradecanoyl-[acyl-carrier protein] => trans-Tetradec-2-enoyl-[acp]. (3R)-3-Hydroxytetradecanoyl-[acyl-carrier protein] <=> trans-Tetradec-2-enoyl-[acp] + H2O (R04568, EC 4.2.1.59). Catalysed by 3-hydroxyacyl-[acyl-carrier-protein] dehydratase: SGR_3247, SGR_3248.
Tetradecanoyl-[acp] + Malonyl-[acyl-carrier protein] => 3-Oxohexadecanoyl-[acp]. Tetradecanoyl-[acp] + Malonyl-[acyl-carrier protein] <=> 3-Oxohexadecanoyl-[acp] + CO2 + Acyl-carrier protein (R04968, EC 2.3.1.179). Catalysed by 3-oxoacyl-[acyl-carrier-protein] synthase II: SGR_3252, SGR_3254, fabB.
3-Oxohexadecanoyl-[acp] => (3R)-3-Hydroxypalmitoyl-[acyl-carrier protein]. (3R)-3-Hydroxypalmitoyl-[acyl-carrier protein] + NADP+ <=> 3-Oxohexadecanoyl-[acp] + NADPH + H+ (R04543, EC 1.1.1.100). Catalysed by 3-oxoacyl-[acyl-carrier protein] reductase: SGR_1285, SGR_1762, SGR_2441, SGR_3149, SGR_3246, SGR_4214, SGR_5083, SGR_5492, SGR_5662, SGR_5681, SGR_6216, SGR_661, SGR_859.
(3R)-3-Hydroxypalmitoyl-[acyl-carrier protein] => trans-Hexadec-2-enoyl-[acp]. (3R)-3-Hydroxypalmitoyl-[acyl-carrier protein] <=> trans-Hexadec-2-enoyl-[acp] + H2O (R04544, EC 4.2.1.59). Catalysed by 3-hydroxyacyl-[acyl-carrier-protein] dehydratase: SGR_3247, SGR_3248.
(6Z,9Z,12Z,15Z,18Z,21Z)-Tetracosahexaenoyl-CoA => (2E,6Z,9Z,12Z,15Z,18Z,21Z)-Tetracosaheptaenoyl-CoA. (6Z,9Z,12Z,15Z,18Z,21Z)-Tetracosahexaenoyl-CoA + Oxygen <=> (2E,6Z,9Z,12Z,15Z,18Z,21Z)-Tetracosaheptaenoyl-CoA + Hydrogen peroxide (R07934, EC 1.3.3.6). Catalysed by acyl-CoA oxidase: SGR_142, SGR_6404, SGR_6637.
(6Z,9Z,12Z,15Z,18Z)-Tetracosapentaenoyl-CoA => (2E,6Z,9Z,12Z,15Z,18Z)-Tetracosahexaenoyl-CoA. (6Z,9Z,12Z,15Z,18Z)-Tetracosapentaenoyl-CoA + Oxygen <=> (2E,6Z,9Z,12Z,15Z,18Z)-Tetracosahexaenoyl-CoA + Hydrogen peroxide (R07950, EC 1.3.3.6). Catalysed by acyl-CoA oxidase: SGR_142, SGR_6404, SGR_6637.
Hexadecanoic acid => Palmitoyl-CoA. ATP + Hexadecanoic acid + CoA <=> AMP + Palmitoyl-CoA + Diphosphate (R01280, EC 6.2.1.3). Catalysed by long-chain-fatty-acid---CoA ligase: SGR_1125, SGR_4216, SGR_4985, SGR_5372, SGR_5807, SGR_6799.
Hexadecanoyl-[acp] => 3-Oxostearoyl-[acp]. Hexadecanoyl-[acp] + Malonyl-[acyl-carrier protein] <=> 3-Oxostearoyl-[acp] + Acyl-carrier protein + CO2 (R07762, EC 2.3.1.179). Catalysed by 3-oxoacyl-[acyl-carrier-protein] synthase II: SGR_3252, SGR_3254, fabB.
3-Oxostearoyl-[acp] => (3R)-3-Hydroxyoctadecanoyl-[acyl-carrier protein]. 3-Oxostearoyl-[acp] + NADPH + H+ <=> (3R)-3-Hydroxyoctadecanoyl-[acyl-carrier protein] + NADP+ (R07763, EC 1.1.1.100). Catalysed by 3-oxoacyl-[acyl-carrier protein] reductase: SGR_1285, SGR_1762, SGR_2441, SGR_3149, SGR_3246, SGR_4214, SGR_5083, SGR_5492, SGR_5662, SGR_5681, SGR_6216, SGR_661, SGR_859.
(3R)-3-Hydroxyoctadecanoyl-[acyl-carrier protein] => (2E)-Octadecenoyl-[acp]. (3R)-3-Hydroxyoctadecanoyl-[acyl-carrier protein] <=> (2E)-Octadecenoyl-[acp] + H2O (R07764, EC 2.3.1.-, 4.2.1.-). Catalysed by 3-hydroxyacyl-[acyl-carrier-protein] dehydratase: SGR_3247, SGR_3248.
Links Octadecanoyl-[acyl-carrier protein] and Oleoyl-[acyl-carrier protein]. Octadecanoyl-[acyl-carrier protein] + 2 Reduced ferredoxin + Oxygen + 2 H+ <=> Oleoyl-[acyl-carrier protein] + 2 Oxidized ferredoxin + 2 H2O (R03370, EC 1.14.19.2). Catalysed by acyl-[acyl-carrier protein] desaturase: SGR_1008.
Links Stearoyl-CoA and Oleoyl-CoA. Stearoyl-CoA + 2 Ferrocytochrome b5 + Oxygen + 2 H+ <=> Oleoyl-CoA + 2 Ferricytochrome b5 + 2 H2O (R02222, EC 1.14.19.1). Catalysed by stearoyl-CoA desaturase (Delta-9 desaturase): SGR_4378.
Links Stearoyl-CoA and Oleoyl-CoA. Stearoyl-CoA + NADPH + H+ + Oxygen <=> Oleoyl-CoA + NADP+ + 2 H2O (R12048, EC 1.14.19.-). Catalysed by NADPH-dependent stearoyl-CoA 9-desaturase: SGR_418; stearoyl-CoA 9-desaturase NADPH oxidoreductase: SGR_417.

## Modules complete in this genome
beta-Oxidation, acyl-CoA synthesis (M00086)
beta-Oxidation (M00087)
